One subsystem of iCN718 strain model 470.1763, a genome-scale metabolic model of Acinetobacter baumannii strain 470.1763: 25 reactions and 27 genes.

- D-Erythrose 4-phosphate + H2O + Phosphoenolpyruvate → 2-Dehydro-3-deoxy-D-arabino-heptonate 7-phosphate + Phosphate in the cytosol. 3-deoxy-D-arabino-heptulosonate 7-phosphate synthetase (EC 2.5.1.54), encoded by ABAYE1658 or ABAYE1989.
- 2-Dehydro-3-deoxy-D-arabino-heptonate 7-phosphate → 3-Dehydroquinate + Phosphate in the cytosol. 3-dehydroquinate synthase (EC 4.2.3.4), encoded by ABAYE0296.
- 3-Dehydroquinate ⇌ 3-Dehydroshikimate + H2O in the cytosol. 3-dehydroquinate dehydratase, irreversible (EC 4.2.1.10), encoded by ABAYE1539 or ABAYE1682.
- 3-Dehydroshikimate + H+ + NADPH → NADP+ + Shikimate in the cytosol. Shikimate dehydrogenase (EC 1.1.1.25, 1.1.1.282), encoded by ABAYE0377.
- ATP C10H12N5O13P3 + Shikimate → ADP C10H12N5O10P2 + H+ + Shikimate 5-phosphate in the cytosol. Shikimate kinase (EC 2.7.1.71), encoded by ABAYE0295.
- Phosphoenolpyruvate + Shikimate 5-phosphate → 5-O-(1-Carboxyvinyl)-3-phosphoshikimate + Phosphate in the cytosol. 3-phosphoshikimate 1-carboxyvinyltransferase (EC 2.5.1.19), encoded by ABAYE1207.
- 5-O-(1-Carboxyvinyl)-3-phosphoshikimate → Chorismate + Phosphate in the cytosol. Chorismate synthase (EC 4.2.3.5), encoded by ABAYE1953.
- Chorismate + L-Glutamine → Anthranilate + L-Glutamate + H+ + Pyruvate in the cytosol. Anthranilate synthase (EC 4.1.3.27), encoded by ABAYE1123 or ABAYE3497.
- Anthranilate + 5-Phospho-alpha-D-ribose 1-diphosphate → Diphosphate + N-(5-Phospho-D-ribosyl)anthranilate in the cytosol. Anthranilate phosphoribosyltransferase (EC 2.4.2.18), encoded by ABAYE1119.
- N-(5-Phospho-D-ribosyl)anthranilate → 1-(2-Carboxyphenylamino)-1-deoxy-D-ribulose 5-phosphate in the cytosol. Phosphoribosylanthranilate isomerase (irreversible) (EC 5.3.1.24), encoded by ABAYE0607.
- 1-(2-Carboxyphenylamino)-1-deoxy-D-ribulose 5-phosphate + H+ → C'-(3-Indolyl)-glycerol 3-phosphate + CO2 + H2O in the cytosol. Indole-3-glycerol-phosphate synthase (EC 4.1.1.48), encoded by ABAYE1118.
- C'-(3-Indolyl)-glycerol 3-phosphate + L-Serine → Glyceraldehyde 3-phosphate + H2O + L-Tryptophan in the cytosol. Tryptophan synthase (indoleglycerol phosphate) (EC 4.2.1.20), encoded by ABAYE0608 or ABAYE0613 or ABAYE1955.
- C'-(3-Indolyl)-glycerol 3-phosphate ⇌ Glyceraldehyde 3-phosphate + Indole in the cytosol. Tryptophan synthase (indoleglycerol phosphate) (EC 4.1.2.8, 4.2.1.20), encoded by ABAYE0613.
- Indole + L-Serine → H2O + L-Tryptophan in the cytosol. Tryptophan synthase (indole) (EC 4.2.1.122, 4.2.1.20), encoded by ABAYE0608 or ABAYE1955.
- 3-(4-Hydroxyphenyl)pyruvate + L-Glutamate → 2-Oxoglutarate + L-Tyrosine in the cytosol. Tyrosine transaminase  irreversible (EC 2.6.1.1, 2.6.1.5, 2.6.1.57), encoded by ABAYE0951 or ABAYE3130 or ABAYE3795.
- ATP C10H12N5O13P3 + TRNA(Tyr) + L-Tyrosine → AMP C10H12N5O7P + Diphosphate + L-Tyrosyl-tRNA(Tyr) in the cytosol. Tyrosyl-tRNA synthetase (EC 6.1.1.1), encoded by ABAYE0014.
- Chorismate + Ammonium → Anthranilate + H2O + H+ + Pyruvate in the cytosol. Anthranilate synthase 2 (EC 4.1.3.27), encoded by ABAYE1123 or ABAYE3497.
- Chorismate ⇌ Prephenate in the cytosol. Chorismate mutase (EC 5.4.99.5), encoded by ABAYE1206 or ABAYE1477.
- H+ + Prephenate → CO2 + H2O + Phenylpyruvate in the cytosol. Prephenate dehydratase (EC 4.2.1.51, 4.2.1.91), encoded by ABAYE1206.
- NAD+ + Prephenate → 3-(4-Hydroxyphenyl)pyruvate + CO2 + NADH in the cytosol. Prephenate dehydrogenase (EC 1.3.1.12), encoded by ABAYE1207.
- Pyrroloquinoline-quinone + Shikimate ⇌ 3-Dehydroshikimate + 2 H+ + Reduced pyrroloquinoline-quinone in the cytosol. QSDH, encoded by ABAYE1685.
- 3-Dehydroshikimate ⇌ 3,4-Dihydroxybenzoate in the cytosol. Q3DHS, encoded by ABAYE1683.
- Pyrroloquinoline-quinone + Quinate ⇌ 3-Dehydroquinate + Reduced pyrroloquinoline-quinone in the cytosol. Quinate dehydrogenase  pyrroloquinoline quinone (EC 1.1.5.8, 1.1.99.25), encoded by ABAYE1685.
- L-Arogenate → CO2 + H2O + L-Phenylalanine in the cytosol. L-Arogenate hydro-lyase (EC 4.2.1.51, 4.2.1.91), encoded by ABAYE1206.
- ATP C10H12N5O13P3 + L-Phenylalanine + TRNA(Phe) → AMP C10H12N5O7P + L-Phenylalanyl-tRNA(Phe) + Diphosphate in the cytosol. Phenylalanyl-tRNA synthetase (EC 6.1.1.20), encoded by ABAYE3159 and ABAYE3160.

Subsystem: Phenylalanine, tyrosine and tryptophan biosynthesis